# De Novo Triacylglycerol Biosynthesis TG(20:1(11Z)/22:1(13Z)/20:1(11Z)) (PW173391)

Organism: Rattus norvegicus
Category: Metabolic
Propagated by homology from PW023646

## Summary
A triglyceride (TG, triacylglycerol, TAG, or triacylglyceride) is an ester derived from glycerol and three fatty acids. Triglycerides are the main constituents of body fat in humans and other animals, as well as vegetable fat. They are also present in the blood to enable the bidirectional transference of adipose fat and blood glucose from the liver, and are a major component of human skin oils. (Wikipedia) De novo biosynthesis of triglycerides is also known as the phosphatidic acid pathway, and it is mainly associated with the liver and adipose tissue. All membrane-localized enzymes are coloured dark green in the image. First, dihydroxyacetone phosphate (or glycerone phosphate) from glycolysis is used by the cytosolic enzyme glycerol-3-phosphate dehydrogenase [NAD(+)] to synthesize sn-glycerol 3-phosphate. Second, the mitochondrial outer membrane enzyme glycerol-3-phosphate acyltransferase esterifies an acyl-group to the sn-1 position of sn-glycerol 3-phosphate to form 1-acyl-sn-glycerol 3-phosphate (lysophosphatidic acid or LPA). The next three steps are localized to the endoplasmic reticulum membrane. The enzyme 1-acyl-sn-glycerol-3-phosphate acyltransferase converts LPA into phosphatidic acid (1,2-diacyl-sn-glycerol 3-phosphate) by esterifying an acyl-group to the sn-2 position of the glycerol backbone. Next, magnesium-dependent phosphatidate phosphatase catalyzes the conversion of phosphatidic acid into diacylglycerol. Last, the enzyme diacylglycerol O-acyltransferase synthesizes triacylglycerol from diacylglycerol and a fatty acyl-CoA.

## Reactions among these elements
1. Dihydroxyacetone phosphate + NADH => Glycerol 3-phosphate + NAD; catalysed by Glycerol-3-phosphate dehydrogenase [NAD(+)], cytoplasmic
2. Gondoyl-CoA + Glycerol 3-phosphate => Coenzyme A + LysoPA(20:1(11Z)/0:0); catalysed by Glycerol-3-phosphate acyltransferase (Gpat2)
3. LysoPA(20:1(11Z)/0:0) + Erucoyl-CoA => Coenzyme A + PA(20:1(11Z)/22:1(13Z)); catalysed by 1-Acyl-sn-glycerol-3-phosphate acyltransferase
4. PA(20:1(11Z)/22:1(13Z)) + Water => DG(20:1(11Z)/22:1(13Z)/0:0) + Phosphate; catalysed by Phosphatidate phosphatase
5. DG(20:1(11Z)/22:1(13Z)/0:0) + Gondoyl-CoA => TG(20:1(11Z)/22:1(13Z)/20:1(11Z)) + Coenzyme A; catalysed by Diacylglycerol O-acyltransferase

## Proteins
Glycerol-3-phosphate dehydrogenase [NAD(+)], cytoplasmic (Gpd1, Q5I0F4)

## Metabolites
Coenzyme A; DG(20:1(11Z)/22:1(13Z)/0:0); Dihydroxyacetone phosphate; Erucoyl-CoA; Glycerol 3-phosphate; Gondoyl-CoA; Hydrogen Ion; LysoPA(20:1(11Z)/0:0); NAD; NADH; PA(20:1(11Z)/22:1(13Z)); Phosphate; TG(20:1(11Z)/22:1(13Z)/20:1(11Z)); Water